One subsystem of Male whole body metabolic reconstruction, Harvey. (Digital-Metabolic-Twin-Centre/gpuGEM), a genome-scale metabolic model of Homo sapiens: 47122 reactions and 439 genes (part 226 of 230).
The model file names no subsystems; reactions are grouped by the subsystem or pathway that their identifiers have in BiGG, VMH, KEGG or MetaCyc, so a group may be only a fragment of its pathway.

reaction | equation | compartment | EC | gene rule | PMID
SI_EX_trpprogly[lu]_[luSI] | trpprogly [lu] → trpprogly [luSI] | several | - | - | -
SI_EX_trpprogly[luSI]_[luLI] | trpprogly [luSI] → trpprogly [luLI] | several | - | - | -
LI_EX_trpprogly[luLI]_[fe] | trpprogly [luLI] → trpprogly [fe] | several | - | - | -
GI_EX_trpproleu[lu]_[d] | trpproleu [d] → trpproleu [lu] | several | - | - | -
SI_EX_trpproleu[lu]_[luSI] | trpproleu [lu] → trpproleu [luSI] | several | - | - | -
SI_EX_trpproleu[luSI]_[luLI] | trpproleu [luSI] → trpproleu [luLI] | several | - | - | -
LI_EX_trpproleu[luLI]_[fe] | trpproleu [luLI] → trpproleu [fe] | several | - | - | -
GI_EX_trpproval[lu]_[d] | trpproval [d] → trpproval [lu] | several | - | - | -
SI_EX_trpproval[lu]_[luSI] | trpproval [lu] → trpproval [luSI] | several | - | - | -
SI_EX_trpproval[luSI]_[luLI] | trpproval [luSI] → trpproval [luLI] | several | - | - | -
LI_EX_trpproval[luLI]_[fe] | trpproval [luLI] → trpproval [fe] | several | - | - | -
GI_EX_trpsertyr[lu]_[d] | trpsertyr [d] → trpsertyr [lu] | several | - | - | -
SI_EX_trpsertyr[lu]_[luSI] | trpsertyr [lu] → trpsertyr [luSI] | several | - | - | -
SI_EX_trpsertyr[luSI]_[luLI] | trpsertyr [luSI] → trpsertyr [luLI] | several | - | - | -
LI_EX_trpsertyr[luLI]_[fe] | trpsertyr [luLI] → trpsertyr [fe] | several | - | - | -
GI_EX_trpthrglu[lu]_[d] | trpthrglu [d] → trpthrglu [lu] | several | - | - | -
SI_EX_trpthrglu[lu]_[luSI] | trpthrglu [lu] → trpthrglu [luSI] | several | - | - | -
SI_EX_trpthrglu[luSI]_[luLI] | trpthrglu [luSI] → trpthrglu [luLI] | several | - | - | -
LI_EX_trpthrglu[luLI]_[fe] | trpthrglu [luLI] → trpthrglu [fe] | several | - | - | -
GI_EX_trpthrile[lu]_[d] | trpthrile [d] → trpthrile [lu] | several | - | - | -
SI_EX_trpthrile[lu]_[luSI] | trpthrile [lu] → trpthrile [luSI] | several | - | - | -
SI_EX_trpthrile[luSI]_[luLI] | trpthrile [luSI] → trpthrile [luLI] | several | - | - | -
LI_EX_trpthrile[luLI]_[fe] | trpthrile [luLI] → trpthrile [fe] | several | - | - | -
GI_EX_trpthrtyr[lu]_[d] | trpthrtyr [d] → trpthrtyr [lu] | several | - | - | -
SI_EX_trpthrtyr[lu]_[luSI] | trpthrtyr [lu] → trpthrtyr [luSI] | several | - | - | -
SI_EX_trpthrtyr[luSI]_[luLI] | trpthrtyr [luSI] → trpthrtyr [luLI] | several | - | - | -
LI_EX_trpthrtyr[luLI]_[fe] | trpthrtyr [luLI] → trpthrtyr [fe] | several | - | - | -
GI_EX_trptyrgln[lu]_[d] | trptyrgln [d] → trptyrgln [lu] | several | - | - | -
SI_EX_trptyrgln[lu]_[luSI] | trptyrgln [lu] → trptyrgln [luSI] | several | - | - | -
SI_EX_trptyrgln[luSI]_[luLI] | trptyrgln [luSI] → trptyrgln [luLI] | several | - | - | -
LI_EX_trptyrgln[luLI]_[fe] | trptyrgln [luLI] → trptyrgln [fe] | several | - | - | -
GI_EX_trptyrtyr[lu]_[d] | trptyrtyr [d] → trptyrtyr [lu] | several | - | - | -
SI_EX_trptyrtyr[lu]_[luSI] | trptyrtyr [lu] → trptyrtyr [luSI] | several | - | - | -
SI_EX_trptyrtyr[luSI]_[luLI] | trptyrtyr [luSI] → trptyrtyr [luLI] | several | - | - | -
LI_EX_trptyrtyr[luLI]_[fe] | trptyrtyr [luLI] → trptyrtyr [fe] | several | - | - | -
GI_EX_trpvalasp[lu]_[d] | trpvalasp [d] → trpvalasp [lu] | several | - | - | -
SI_EX_trpvalasp[lu]_[luSI] | trpvalasp [lu] → trpvalasp [luSI] | several | - | - | -
SI_EX_trpvalasp[luSI]_[luLI] | trpvalasp [luSI] → trpvalasp [luLI] | several | - | - | -
LI_EX_trpvalasp[luLI]_[fe] | trpvalasp [luLI] → trpvalasp [fe] | several | - | - | -
GI_EX_tyrala[lu]_[d] | tyrala [d] → tyrala [lu] | several | - | - | -
SI_EX_tyrala[lu]_[luSI] | tyrala [lu] → tyrala [luSI] | several | - | - | -
SI_EX_tyrala[luSI]_[luLI] | tyrala [luSI] → tyrala [luLI] | several | - | - | -
LI_EX_tyrala[luLI]_[fe] | tyrala [luLI] → tyrala [fe] | several | - | - | -
GI_EX_tyralaphe[lu]_[d] | tyralaphe [d] → tyralaphe [lu] | several | - | - | -
SI_EX_tyralaphe[lu]_[luSI] | tyralaphe [lu] → tyralaphe [luSI] | several | - | - | -
SI_EX_tyralaphe[luSI]_[luLI] | tyralaphe [luSI] → tyralaphe [luLI] | several | - | - | -
LI_EX_tyralaphe[luLI]_[fe] | tyralaphe [luLI] → tyralaphe [fe] | several | - | - | -
GI_EX_tyrargglu[lu]_[d] | tyrargglu [d] → tyrargglu [lu] | several | - | - | -
SI_EX_tyrargglu[lu]_[luSI] | tyrargglu [lu] → tyrargglu [luSI] | several | - | - | -
SI_EX_tyrargglu[luSI]_[luLI] | tyrargglu [luSI] → tyrargglu [luLI] | several | - | - | -
LI_EX_tyrargglu[luLI]_[fe] | tyrargglu [luLI] → tyrargglu [fe] | several | - | - | -
GI_EX_tyrargser[lu]_[d] | tyrargser [d] → tyrargser [lu] | several | - | - | -
SI_EX_tyrargser[lu]_[luSI] | tyrargser [lu] → tyrargser [luSI] | several | - | - | -
SI_EX_tyrargser[luSI]_[luLI] | tyrargser [luSI] → tyrargser [luLI] | several | - | - | -
LI_EX_tyrargser[luLI]_[fe] | tyrargser [luLI] → tyrargser [fe] | several | - | - | -
GI_EX_tyrasparg[lu]_[d] | tyrasparg [d] → tyrasparg [lu] | several | - | - | -
SI_EX_tyrasparg[lu]_[luSI] | tyrasparg [lu] → tyrasparg [luSI] | several | - | - | -
SI_EX_tyrasparg[luSI]_[luLI] | tyrasparg [luSI] → tyrasparg [luLI] | several | - | - | -
LI_EX_tyrasparg[luLI]_[fe] | tyrasparg [luLI] → tyrasparg [fe] | several | - | - | -
GI_EX_tyrcysgly[lu]_[d] | tyrcysgly [d] → tyrcysgly [lu] | several | - | - | -
SI_EX_tyrcysgly[lu]_[luSI] | tyrcysgly [lu] → tyrcysgly [luSI] | several | - | - | -
SI_EX_tyrcysgly[luSI]_[luLI] | tyrcysgly [luSI] → tyrcysgly [luLI] | several | - | - | -
LI_EX_tyrcysgly[luLI]_[fe] | tyrcysgly [luLI] → tyrcysgly [fe] | several | - | - | -
GI_EX_tyrcysthr[lu]_[d] | tyrcysthr [d] → tyrcysthr [lu] | several | - | - | -
SI_EX_tyrcysthr[lu]_[luSI] | tyrcysthr [lu] → tyrcysthr [luSI] | several | - | - | -
SI_EX_tyrcysthr[luSI]_[luLI] | tyrcysthr [luSI] → tyrcysthr [luLI] | several | - | - | -
LI_EX_tyrcysthr[luLI]_[fe] | tyrcysthr [luLI] → tyrcysthr [fe] | several | - | - | -
GI_EX_tyrglu[lu]_[d] | tyrglu [d] → tyrglu [lu] | several | - | - | -
SI_EX_tyrglu[lu]_[luSI] | tyrglu [lu] → tyrglu [luSI] | several | - | - | -
SI_EX_tyrglu[luSI]_[luLI] | tyrglu [luSI] → tyrglu [luLI] | several | - | - | -
LI_EX_tyrglu[luLI]_[fe] | tyrglu [luLI] → tyrglu [fe] | several | - | - | -
GI_EX_tyrleuarg[lu]_[d] | tyrleuarg [d] → tyrleuarg [lu] | several | - | - | -
SI_EX_tyrleuarg[lu]_[luSI] | tyrleuarg [lu] → tyrleuarg [luSI] | several | - | - | -
SI_EX_tyrleuarg[luSI]_[luLI] | tyrleuarg [luSI] → tyrleuarg [luLI] | several | - | - | -
LI_EX_tyrleuarg[luLI]_[fe] | tyrleuarg [luLI] → tyrleuarg [fe] | several | - | - | -
GI_EX_tyrphetyr[lu]_[d] | tyrphetyr [d] → tyrphetyr [lu] | several | - | - | -
SI_EX_tyrphetyr[lu]_[luSI] | tyrphetyr [lu] → tyrphetyr [luSI] | several | - | - | -
SI_EX_tyrphetyr[luSI]_[luLI] | tyrphetyr [luSI] → tyrphetyr [luLI] | several | - | - | -
LI_EX_tyrphetyr[luLI]_[fe] | tyrphetyr [luLI] → tyrphetyr [fe] | several | - | - | -
GI_EX_tyrthr[lu]_[d] | tyrthr [d] → tyrthr [lu] | several | - | - | -
SI_EX_tyrthr[lu]_[luSI] | tyrthr [lu] → tyrthr [luSI] | several | - | - | -
SI_EX_tyrthr[luSI]_[luLI] | tyrthr [luSI] → tyrthr [luLI] | several | - | - | -
LI_EX_tyrthr[luLI]_[fe] | tyrthr [luLI] → tyrthr [fe] | several | - | - | -
GI_EX_tyrtrpphe[lu]_[d] | tyrtrpphe [d] → tyrtrpphe [lu] | several | - | - | -
SI_EX_tyrtrpphe[lu]_[luSI] | tyrtrpphe [lu] → tyrtrpphe [luSI] | several | - | - | -
SI_EX_tyrtrpphe[luSI]_[luLI] | tyrtrpphe [luSI] → tyrtrpphe [luLI] | several | - | - | -
LI_EX_tyrtrpphe[luLI]_[fe] | tyrtrpphe [luLI] → tyrtrpphe [fe] | several | - | - | -
GI_EX_tyrtyr[lu]_[d] | tyrtyr [d] → tyrtyr [lu] | several | - | - | -
SI_EX_tyrtyr[lu]_[luSI] | tyrtyr [lu] → tyrtyr [luSI] | several | - | - | -
SI_EX_tyrtyr[luSI]_[luLI] | tyrtyr [luSI] → tyrtyr [luLI] | several | - | - | -
LI_EX_tyrtyr[luLI]_[fe] | tyrtyr [luLI] → tyrtyr [fe] | several | - | - | -
GI_EX_tyrvalmet[lu]_[d] | tyrvalmet [d] → tyrvalmet [lu] | several | - | - | -
SI_EX_tyrvalmet[lu]_[luSI] | tyrvalmet [lu] → tyrvalmet [luSI] | several | - | - | -
SI_EX_tyrvalmet[luSI]_[luLI] | tyrvalmet [luSI] → tyrvalmet [luLI] | several | - | - | -
LI_EX_tyrvalmet[luLI]_[fe] | tyrvalmet [luLI] → tyrvalmet [fe] | several | - | - | -
GI_EX_valarggly[lu]_[d] | valarggly [d] → valarggly [lu] | several | - | - | -
SI_EX_valarggly[lu]_[luSI] | valarggly [lu] → valarggly [luSI] | several | - | - | -
SI_EX_valarggly[luSI]_[luLI] | valarggly [luSI] → valarggly [luLI] | several | - | - | -
LI_EX_valarggly[luLI]_[fe] | valarggly [luLI] → valarggly [fe] | several | - | - | -
GI_EX_valhisasn[lu]_[d] | valhisasn [d] → valhisasn [lu] | several | - | - | -
SI_EX_valhisasn[lu]_[luSI] | valhisasn [lu] → valhisasn [luSI] | several | - | - | -
SI_EX_valhisasn[luSI]_[luLI] | valhisasn [luSI] → valhisasn [luLI] | several | - | - | -
LI_EX_valhisasn[luLI]_[fe] | valhisasn [luLI] → valhisasn [fe] | several | - | - | -
GI_EX_valleuphe[lu]_[d] | valleuphe [d] → valleuphe [lu] | several | - | - | -
SI_EX_valleuphe[lu]_[luSI] | valleuphe [lu] → valleuphe [luSI] | several | - | - | -
SI_EX_valleuphe[luSI]_[luLI] | valleuphe [luSI] → valleuphe [luLI] | several | - | - | -
LI_EX_valleuphe[luLI]_[fe] | valleuphe [luLI] → valleuphe [fe] | several | - | - | -
GI_EX_vallystyr[lu]_[d] | vallystyr [d] → vallystyr [lu] | several | - | - | -
SI_EX_vallystyr[lu]_[luSI] | vallystyr [lu] → vallystyr [luSI] | several | - | - | -
SI_EX_vallystyr[luSI]_[luLI] | vallystyr [luSI] → vallystyr [luLI] | several | - | - | -
LI_EX_vallystyr[luLI]_[fe] | vallystyr [luLI] → vallystyr [fe] | several | - | - | -
GI_EX_valphearg[lu]_[d] | valphearg [d] → valphearg [lu] | several | - | - | -
SI_EX_valphearg[lu]_[luSI] | valphearg [lu] → valphearg [luSI] | several | - | - | -
SI_EX_valphearg[luSI]_[luLI] | valphearg [luSI] → valphearg [luLI] | several | - | - | -
LI_EX_valphearg[luLI]_[fe] | valphearg [luLI] → valphearg [fe] | several | - | - | -
GI_EX_valprotrp[lu]_[d] | valprotrp [d] → valprotrp [lu] | several | - | - | -
SI_EX_valprotrp[lu]_[luSI] | valprotrp [lu] → valprotrp [luSI] | several | - | - | -
SI_EX_valprotrp[luSI]_[luLI] | valprotrp [luSI] → valprotrp [luLI] | several | - | - | -
LI_EX_valprotrp[luLI]_[fe] | valprotrp [luLI] → valprotrp [fe] | several | - | - | -
GI_EX_valserarg[lu]_[d] | valserarg [d] → valserarg [lu] | several | - | - | -
SI_EX_valserarg[lu]_[luSI] | valserarg [lu] → valserarg [luSI] | several | - | - | -
SI_EX_valserarg[luSI]_[luLI] | valserarg [luSI] → valserarg [luLI] | several | - | - | -
LI_EX_valserarg[luLI]_[fe] | valserarg [luLI] → valserarg [fe] | several | - | - | -
GI_EX_valtrpphe[lu]_[d] | valtrpphe [d] → valtrpphe [lu] | several | - | - | -
SI_EX_valtrpphe[lu]_[luSI] | valtrpphe [lu] → valtrpphe [luSI] | several | - | - | -
SI_EX_valtrpphe[luSI]_[luLI] | valtrpphe [luSI] → valtrpphe [luLI] | several | - | - | -
LI_EX_valtrpphe[luLI]_[fe] | valtrpphe [luLI] → valtrpphe [fe] | several | - | - | -
GI_EX_valtrpval[lu]_[d] | valtrpval [d] → valtrpval [lu] | several | - | - | -
SI_EX_valtrpval[lu]_[luSI] | valtrpval [lu] → valtrpval [luSI] | several | - | - | -
SI_EX_valtrpval[luSI]_[luLI] | valtrpval [luSI] → valtrpval [luLI] | several | - | - | -
LI_EX_valtrpval[luLI]_[fe] | valtrpval [luLI] → valtrpval [fe] | several | - | - | -
GI_EX_valval[lu]_[d] | valval [d] → valval [lu] | several | - | - | -
SI_EX_valval[lu]_[luSI] | valval [lu] → valval [luSI] | several | - | - | -
SI_EX_valval[luSI]_[luLI] | valval [luSI] → valval [luLI] | several | - | - | -
LI_EX_valval[luLI]_[fe] | valval [luLI] → valval [fe] | several | - | - | -
GI_EX_trpglyasp[lu]_[d] | trpglyasp [d] → trpglyasp [lu] | several | - | - | -
SI_EX_trpglyasp[lu]_[luSI] | trpglyasp [lu] → trpglyasp [luSI] | several | - | - | -
SI_EX_trpglyasp[luSI]_[luLI] | trpglyasp [luSI] → trpglyasp [luLI] | several | - | - | -
LI_EX_trpglyasp[luLI]_[fe] | trpglyasp [luLI] → trpglyasp [fe] | several | - | - | -
GI_EX_12ppd_S[lu]_[d] | 12ppd_S [d] → 12ppd_S [lu] | several | - | - | -
SI_EX_12ppd_S[lu]_[luSI] | 12ppd_S [lu] → 12ppd_S [luSI] | several | - | - | -
SI_EX_12ppd_S[luSI]_[luLI] | 12ppd_S [luSI] → 12ppd_S [luLI] | several | - | - | -
LI_EX_12ppd_S[luLI]_[fe] | 12ppd_S [luLI] → 12ppd_S [fe] | several | - | - | -
GI_EX_13ppd[lu]_[d] | 13ppd [d] → 13ppd [lu] | several | - | - | -
SI_EX_13ppd[lu]_[luSI] | 13ppd [lu] → 13ppd [luSI] | several | - | - | -
SI_EX_13ppd[luSI]_[luLI] | 13ppd [luSI] → 13ppd [luLI] | several | - | - | -
LI_EX_13ppd[luLI]_[fe] | 13ppd [luLI] → 13ppd [fe] | several | - | - | -
GI_EX_15dap[lu]_[d] | 15dap [d] → 15dap [lu] | several | - | - | -
SI_EX_15dap[lu]_[luSI] | 15dap [lu] → 15dap [luSI] | several | - | - | -
SI_EX_15dap[luSI]_[luLI] | 15dap [luSI] → 15dap [luLI] | several | - | - | -
LI_EX_15dap[luLI]_[fe] | 15dap [luLI] → 15dap [fe] | several | - | - | -
GI_EX_2ddglcn[lu]_[d] | 2ddglcn [d] → 2ddglcn [lu] | several | - | - | -
SI_EX_2ddglcn[lu]_[luSI] | 2ddglcn [lu] → 2ddglcn [luSI] | several | - | - | -
SI_EX_2ddglcn[luSI]_[luLI] | 2ddglcn [luSI] → 2ddglcn [luLI] | several | - | - | -
LI_EX_2ddglcn[luLI]_[fe] | 2ddglcn [luLI] → 2ddglcn [fe] | several | - | - | -
GI_EX_2mbut[lu]_[d] | 2mbut [d] → 2mbut [lu] | several | - | - | -
SI_EX_2mbut[lu]_[luSI] | 2mbut [lu] → 2mbut [luSI] | several | - | - | -
SI_EX_2mbut[luSI]_[luLI] | 2mbut [luSI] → 2mbut [luLI] | several | - | - | -
LI_EX_2mbut[luLI]_[fe] | 2mbut [luLI] → 2mbut [fe] | several | - | - | -
Colon_EX_2mbut[luC]_[luLI] | 2mbut [luLI] → Colon_2mbut [luC] | several | - | - | -
Colon_2MBUTtr[luC] | Colon_2mbut [luC] ⇌ Colon_2mbut [cytosol] | several | - | - | -
Colon_2MBUTtr[bpC] | Colon_2mbut [bpC] ⇌ Colon_2mbut [cytosol] | several | - | - | -
GI_EX_2omfuc[lu]_[d] | 2omfuc [d] → 2omfuc [lu] | several | - | - | -
SI_EX_2omfuc[lu]_[luSI] | 2omfuc [lu] → 2omfuc [luSI] | several | - | - | -
SI_EX_2omfuc[luSI]_[luLI] | 2omfuc [luSI] → 2omfuc [luLI] | several | - | - | -
LI_EX_2omfuc[luLI]_[fe] | 2omfuc [luLI] → 2omfuc [fe] | several | - | - | -
GI_EX_2omxyl[lu]_[d] | 2omxyl [d] → 2omxyl [lu] | several | - | - | -
SI_EX_2omxyl[lu]_[luSI] | 2omxyl [lu] → 2omxyl [luSI] | several | - | - | -
SI_EX_2omxyl[luSI]_[luLI] | 2omxyl [luSI] → 2omxyl [luLI] | several | - | - | -
LI_EX_2omxyl[luLI]_[fe] | 2omxyl [luLI] → 2omxyl [fe] | several | - | - | -
GI_EX_3ddlhept[lu]_[d] | 3ddlhept [d] → 3ddlhept [lu] | several | - | - | -
SI_EX_3ddlhept[lu]_[luSI] | 3ddlhept [lu] → 3ddlhept [luSI] | several | - | - | -
SI_EX_3ddlhept[luSI]_[luLI] | 3ddlhept [luSI] → 3ddlhept [luLI] | several | - | - | -
LI_EX_3ddlhept[luLI]_[fe] | 3ddlhept [luLI] → 3ddlhept [fe] | several | - | - | -
GI_EX_3hphac[lu]_[d] | 3hphac [d] → 3hphac [lu] | several | - | - | -
SI_EX_3hphac[lu]_[luSI] | 3hphac [lu] → 3hphac [luSI] | several | - | - | -
SI_EX_3hphac[luSI]_[luLI] | 3hphac [luSI] → 3hphac [luLI] | several | - | - | -
LI_EX_3hphac[luLI]_[fe] | 3hphac [luLI] → 3hphac [fe] | several | - | - | -
GI_EX_4hoxpacd[lu]_[d] | 4hoxpacd [d] → 4hoxpacd [lu] | several | - | - | -
SI_EX_4hoxpacd[lu]_[luSI] | 4hoxpacd [lu] → 4hoxpacd [luSI] | several | - | - | -
SI_EX_4hoxpacd[luSI]_[luLI] | 4hoxpacd [luSI] → 4hoxpacd [luLI] | several | - | - | -
LI_EX_4hoxpacd[luLI]_[fe] | 4hoxpacd [luLI] → 4hoxpacd [fe] | several | - | - | -
GI_EX_4mcat[lu]_[d] | 4mcat [d] → 4mcat [lu] | several | - | - | -
SI_EX_4mcat[lu]_[luSI] | 4mcat [lu] → 4mcat [luSI] | several | - | - | -
SI_EX_4mcat[luSI]_[luLI] | 4mcat [luSI] → 4mcat [luLI] | several | - | - | -
LI_EX_4mcat[luLI]_[fe] | 4mcat [luLI] → 4mcat [fe] | several | - | - | -
Colon_EX_4mcat[luC]_[luLI] | 4mcat [luLI] → Colon_4mcat [luC] | several | - | - | -
Colon_4MCATtr[luC] | Colon_4mcat [luC] ⇌ Colon_4mcat [cytosol] | several | - | - | -
Colon_4MCATtr[bpC] | Colon_4mcat [bpC] ⇌ Colon_4mcat [cytosol] | several | - | - | -
GI_EX_5aptn[lu]_[d] | 5aptn [d] → 5aptn [lu] | several | - | - | -
SI_EX_5aptn[lu]_[luSI] | 5aptn [lu] → 5aptn [luSI] | several | - | - | -
SI_EX_5aptn[luSI]_[luLI] | 5aptn [luSI] → 5aptn [luLI] | several | - | - | -
LI_EX_5aptn[luLI]_[fe] | 5aptn [luLI] → 5aptn [fe] | several | - | - | -
Colon_EX_5aptn[luC]_[luLI] | 5aptn [luLI] → Colon_5aptn [luC] | several | - | - | -
Colon_5APTNtr[luC] | Colon_5aptn [luC] ⇌ Colon_5aptn [cytosol] | several | - | - | -
Colon_5APTNtr[bpC] | Colon_5aptn [bpC] ⇌ Colon_5aptn [cytosol] | several | - | - | -
GI_EX_Cit_Mg[lu]_[d] | Cit_Mg [d] → Cit_Mg [lu] | several | - | - | -
SI_EX_Cit_Mg[lu]_[luSI] | Cit_Mg [lu] → Cit_Mg [luSI] | several | - | - | -
SI_EX_Cit_Mg[luSI]_[luLI] | Cit_Mg [luSI] → Cit_Mg [luLI] | several | - | - | -
LI_EX_Cit_Mg[luLI]_[fe] | Cit_Mg [luLI] → Cit_Mg [fe] | several | - | - | -
GI_EX_HC00319[lu]_[d] | HC00319 [d] → HC00319 [lu] | several | - | - | -
SI_EX_HC00319[lu]_[luSI] | HC00319 [lu] → HC00319 [luSI] | several | - | - | -
SI_EX_HC00319[luSI]_[luLI] | HC00319 [luSI] → HC00319 [luLI] | several | - | - | -
LI_EX_HC00319[luLI]_[fe] | HC00319 [luLI] → HC00319 [fe] | several | - | - | -
GI_EX_Ser_Thr[lu]_[d] | Ser_Thr [d] → Ser_Thr [lu] | several | - | - | -
SI_EX_Ser_Thr[lu]_[luSI] | Ser_Thr [lu] → Ser_Thr [luSI] | several | - | - | -
SI_EX_Ser_Thr[luSI]_[luLI] | Ser_Thr [luSI] → Ser_Thr [luLI] | several | - | - | -
LI_EX_Ser_Thr[luLI]_[fe] | Ser_Thr [luLI] → Ser_Thr [fe] | several | - | - | -
GI_EX_T_antigen[lu]_[d] | T_antigen [d] → T_antigen [lu] | several | - | - | -
SI_EX_T_antigen[lu]_[luSI] | T_antigen [lu] → T_antigen [luSI] | several | - | - | -
SI_EX_T_antigen[luSI]_[luLI] | T_antigen [luSI] → T_antigen [luLI] | several | - | - | -
LI_EX_T_antigen[luLI]_[fe] | T_antigen [luLI] → T_antigen [fe] | several | - | - | -
GI_EX_Tn_antigen[lu]_[d] | Tn_antigen [d] → Tn_antigen [lu] | several | - | - | -
SI_EX_Tn_antigen[lu]_[luSI] | Tn_antigen [lu] → Tn_antigen [luSI] | several | - | - | -
SI_EX_Tn_antigen[luSI]_[luLI] | Tn_antigen [luSI] → Tn_antigen [luLI] | several | - | - | -
LI_EX_Tn_antigen[luLI]_[fe] | Tn_antigen [luLI] → Tn_antigen [fe] | several | - | - | -
GI_EX_acerA[lu]_[d] | acerA [d] → acerA [lu] | several | - | - | -
SI_EX_acerA[lu]_[luSI] | acerA [lu] → acerA [luSI] | several | - | - | -
SI_EX_acerA[luSI]_[luLI] | acerA [luSI] → acerA [luLI] | several | - | - | -
LI_EX_acerA[luLI]_[fe] | acerA [luLI] → acerA [fe] | several | - | - | -
GI_EX_acgalglcur[lu]_[d] | acgalglcur [d] → acgalglcur [lu] | several | - | - | -
SI_EX_acgalglcur[lu]_[luSI] | acgalglcur [lu] → acgalglcur [luSI] | several | - | - | -
SI_EX_acgalglcur[luSI]_[luLI] | acgalglcur [luSI] → acgalglcur [luLI] | several | - | - | -
LI_EX_acgalglcur[luLI]_[fe] | acgalglcur [luLI] → acgalglcur [fe] | several | - | - | -
GI_EX_acgalidour2s[lu]_[d] | acgalidour2s [d] → acgalidour2s [lu] | several | - | - | -
SI_EX_acgalidour2s[lu]_[luSI] | acgalidour2s [lu] → acgalidour2s [luSI] | several | - | - | -
SI_EX_acgalidour2s[luSI]_[luLI] | acgalidour2s [luSI] → acgalidour2s [luLI] | several | - | - | -
LI_EX_acgalidour2s[luLI]_[fe] | acgalidour2s [luLI] → acgalidour2s [fe] | several | - | - | -
GI_EX_acgalidour[lu]_[d] | acgalidour [d] → acgalidour [lu] | several | - | - | -
SI_EX_acgalidour[lu]_[luSI] | acgalidour [lu] → acgalidour [luSI] | several | - | - | -
SI_EX_acgalidour[luSI]_[luLI] | acgalidour [luSI] → acgalidour [luLI] | several | - | - | -
LI_EX_acgalidour[luLI]_[fe] | acgalidour [luLI] → acgalidour [fe] | several | - | - | -
GI_EX_actn_R[lu]_[d] | actn_R [d] → actn_R [lu] | several | - | - | -
SI_EX_actn_R[lu]_[luSI] | actn_R [lu] → actn_R [luSI] | several | - | - | -
SI_EX_actn_R[luSI]_[luLI] | actn_R [luSI] → actn_R [luLI] | several | - | - | -
LI_EX_actn_R[luLI]_[fe] | actn_R [luLI] → actn_R [fe] | several | - | - | -
GI_EX_alaasp[lu]_[d] | alaasp [d] → alaasp [lu] | several | - | - | -
SI_EX_alaasp[lu]_[luSI] | alaasp [lu] → alaasp [luSI] | several | - | - | -
SI_EX_alaasp[luSI]_[luLI] | alaasp [luSI] → alaasp [luLI] | several | - | - | -
LI_EX_alaasp[luLI]_[fe] | alaasp [luLI] → alaasp [fe] | several | - | - | -
GI_EX_alagln[lu]_[d] | alagln [d] → alagln [lu] | several | - | - | -
SI_EX_alagln[lu]_[luSI] | alagln [lu] → alagln [luSI] | several | - | - | -
SI_EX_alagln[luSI]_[luLI] | alagln [luSI] → alagln [luLI] | several | - | - | -
LI_EX_alagln[luLI]_[fe] | alagln [luLI] → alagln [fe] | several | - | - | -
GI_EX_alaglu[lu]_[d] | alaglu [d] → alaglu [lu] | several | - | - | -
SI_EX_alaglu[lu]_[luSI] | alaglu [lu] → alaglu [luSI] | several | - | - | -
SI_EX_alaglu[luSI]_[luLI] | alaglu [luSI] → alaglu [luLI] | several | - | - | -
LI_EX_alaglu[luLI]_[fe] | alaglu [luLI] → alaglu [fe] | several | - | - | -
GI_EX_alagly[lu]_[d] | alagly [d] → alagly [lu] | several | - | - | -
SI_EX_alagly[lu]_[luSI] | alagly [lu] → alagly [luSI] | several | - | - | -
SI_EX_alagly[luSI]_[luLI] | alagly [luSI] → alagly [luLI] | several | - | - | -
LI_EX_alagly[luLI]_[fe] | alagly [luLI] → alagly [fe] | several | - | - | -
GI_EX_alahis[lu]_[d] | alahis [d] → alahis [lu] | several | - | - | -
SI_EX_alahis[lu]_[luSI] | alahis [lu] → alahis [luSI] | several | - | - | -
SI_EX_alahis[luSI]_[luLI] | alahis [luSI] → alahis [luLI] | several | - | - | -
LI_EX_alahis[luLI]_[fe] | alahis [luLI] → alahis [fe] | several | - | - | -
GI_EX_alaleu[lu]_[d] | alaleu [d] → alaleu [lu] | several | - | - | -
SI_EX_alaleu[lu]_[luSI] | alaleu [lu] → alaleu [luSI] | several | - | - | -
SI_EX_alaleu[luSI]_[luLI] | alaleu [luSI] → alaleu [luLI] | several | - | - | -
LI_EX_alaleu[luLI]_[fe] | alaleu [luLI] → alaleu [fe] | several | - | - | -
GI_EX_alathr[lu]_[d] | alathr [d] → alathr [lu] | several | - | - | -
SI_EX_alathr[lu]_[luSI] | alathr [lu] → alathr [luSI] | several | - | - | -
SI_EX_alathr[luSI]_[luLI] | alathr [luSI] → alathr [luLI] | several | - | - | -
LI_EX_alathr[luLI]_[fe] | alathr [luLI] → alathr [fe] | several | - | - | -
GI_EX_amylopect900[lu]_[d] | amylopect900 [d] → amylopect900 [lu] | several | - | - | -
SI_EX_amylopect900[lu]_[luSI] | amylopect900 [lu] → amylopect900 [luSI] | several | - | - | -
SI_EX_amylopect900[luSI]_[luLI] | amylopect900 [luSI] → amylopect900 [luLI] | several | - | - | -
LI_EX_amylopect900[luLI]_[fe] | amylopect900 [luLI] → amylopect900 [fe] | several | - | - | -
GI_EX_amylose300[lu]_[d] | amylose300 [d] → amylose300 [lu] | several | - | - | -
SI_EX_amylose300[lu]_[luSI] | amylose300 [lu] → amylose300 [luSI] | several | - | - | -
SI_EX_amylose300[luSI]_[luLI] | amylose300 [luSI] → amylose300 [luLI] | several | - | - | -
LI_EX_amylose300[luLI]_[fe] | amylose300 [luLI] → amylose300 [fe] | several | - | - | -
GI_EX_apio_D[lu]_[d] | apio_D [d] → apio_D [lu] | several | - | - | -
SI_EX_apio_D[lu]_[luSI] | apio_D [lu] → apio_D [luSI] | several | - | - | -
SI_EX_apio_D[luSI]_[luLI] | apio_D [luSI] → apio_D [luLI] | several | - | - | -
LI_EX_apio_D[luLI]_[fe] | apio_D [luLI] → apio_D [fe] | several | - | - | -
GI_EX_arabinan101[lu]_[d] | arabinan101 [d] → arabinan101 [lu] | several | - | - | -
SI_EX_arabinan101[lu]_[luSI] | arabinan101 [lu] → arabinan101 [luSI] | several | - | - | -
SI_EX_arabinan101[luSI]_[luLI] | arabinan101 [luSI] → arabinan101 [luLI] | several | - | - | -
LI_EX_arabinan101[luLI]_[fe] | arabinan101 [luLI] → arabinan101 [fe] | several | - | - | -
GI_EX_arabinogal[lu]_[d] | arabinogal [d] → arabinogal [lu] | several | - | - | -
SI_EX_arabinogal[lu]_[luSI] | arabinogal [lu] → arabinogal [luSI] | several | - | - | -
SI_EX_arabinogal[luSI]_[luLI] | arabinogal [luSI] → arabinogal [luLI] | several | - | - | -
LI_EX_arabinogal[luLI]_[fe] | arabinogal [luLI] → arabinogal [fe] | several | - | - | -
GI_EX_arabinoxyl[lu]_[d] | arabinoxyl [d] → arabinoxyl [lu] | several | - | - | -
SI_EX_arabinoxyl[lu]_[luSI] | arabinoxyl [lu] → arabinoxyl [luSI] | several | - | - | -
SI_EX_arabinoxyl[luSI]_[luLI] | arabinoxyl [luSI] → arabinoxyl [luLI] | several | - | - | -
LI_EX_arabinoxyl[luLI]_[fe] | arabinoxyl [luLI] → arabinoxyl [fe] | several | - | - | -
GI_EX_arabttr[lu]_[d] | arabttr [d] → arabttr [lu] | several | - | - | -
SI_EX_arabttr[lu]_[luSI] | arabttr [lu] → arabttr [luSI] | several | - | - | -
SI_EX_arabttr[luSI]_[luLI] | arabttr [luSI] → arabttr [luLI] | several | - | - | -
LI_EX_arabttr[luLI]_[fe] | arabttr [luLI] → arabttr [fe] | several | - | - | -
GI_EX_arbt[lu]_[d] | arbt [d] → arbt [lu] | several | - | - | -
SI_EX_arbt[lu]_[luSI] | arbt [lu] → arbt [luSI] | several | - | - | -
SI_EX_arbt[luSI]_[luLI] | arbt [luSI] → arbt [luLI] | several | - | - | -
LI_EX_arbt[luLI]_[fe] | arbt [luLI] → arbt [fe] | several | - | - | -
GI_EX_arsenb[lu]_[d] | arsenb [d] → arsenb [lu] | several | - | - | -
SI_EX_arsenb[lu]_[luSI] | arsenb [lu] → arsenb [luSI] | several | - | - | -
SI_EX_arsenb[luSI]_[luLI] | arsenb [luSI] → arsenb [luLI] | several | - | - | -
LI_EX_arsenb[luLI]_[fe] | arsenb [luLI] → arsenb [fe] | several | - | - | -
GI_EX_aso3[lu]_[d] | aso3 [d] → aso3 [lu] | several | - | - | -
SI_EX_aso3[lu]_[luSI] | aso3 [lu] → aso3 [luSI] | several | - | - | -
SI_EX_aso3[luSI]_[luLI] | aso3 [luSI] → aso3 [luLI] | several | - | - | -
LI_EX_aso3[luLI]_[fe] | aso3 [luLI] → aso3 [fe] | several | - | - | -
GI_EX_aso4[lu]_[d] | aso4 [d] → aso4 [lu] | several | - | - | -
SI_EX_aso4[lu]_[luSI] | aso4 [lu] → aso4 [luSI] | several | - | - | -
SI_EX_aso4[luSI]_[luLI] | aso4 [luSI] → aso4 [luLI] | several | - | - | -
LI_EX_aso4[luLI]_[fe] | aso4 [luLI] → aso4 [fe] | several | - | - | -
GI_EX_btd_RR[lu]_[d] | btd_RR [d] → btd_RR [lu] | several | - | - | -
SI_EX_btd_RR[lu]_[luSI] | btd_RR [lu] → btd_RR [luSI] | several | - | - | -
SI_EX_btd_RR[luSI]_[luLI] | btd_RR [luSI] → btd_RR [luLI] | several | - | - | -
LI_EX_btd_RR[luLI]_[fe] | btd_RR [luLI] → btd_RR [fe] | several | - | - | -
GI_EX_btoh[lu]_[d] | btoh [d] → btoh [lu] | several | - | - | -
SI_EX_btoh[lu]_[luSI] | btoh [lu] → btoh [luSI] | several | - | - | -
SI_EX_btoh[luSI]_[luLI] | btoh [luSI] → btoh [luLI] | several | - | - | -
LI_EX_btoh[luLI]_[fe] | btoh [luLI] → btoh [fe] | several | - | - | -
Colon_EX_btoh[luC]_[luLI] | btoh [luLI] → Colon_btoh [luC] | several | - | - | -
Colon_BTOHtr[luC] | Colon_btoh [luC] ⇌ Colon_btoh [cytosol] | several | - | - | -
Colon_BTOHtr[bpC] | Colon_btoh [bpC] ⇌ Colon_btoh [cytosol] | several | - | - | -
GI_EX_butso3[lu]_[d] | butso3 [d] → butso3 [lu] | several | - | - | -
SI_EX_butso3[lu]_[luSI] | butso3 [lu] → butso3 [luSI] | several | - | - | -
SI_EX_butso3[luSI]_[luLI] | butso3 [luSI] → butso3 [luLI] | several | - | - | -
LI_EX_butso3[luLI]_[fe] | butso3 [luLI] → butso3 [fe] | several | - | - | -
GI_EX_cbl2[lu]_[d] | cbl2 [d] → cbl2 [lu] | several | - | - | -
SI_EX_cbl2[lu]_[luSI] | cbl2 [lu] → cbl2 [luSI] | several | - | - | -
SI_EX_cbl2[luSI]_[luLI] | cbl2 [luSI] → cbl2 [luLI] | several | - | - | -
LI_EX_cbl2[luLI]_[fe] | cbl2 [luLI] → cbl2 [fe] | several | - | - | -
GI_EX_cd2[lu]_[d] | cd2 [d] → cd2 [lu] | several | - | - | -
SI_EX_cd2[lu]_[luSI] | cd2 [lu] → cd2 [luSI] | several | - | - | -
SI_EX_cd2[luSI]_[luLI] | cd2 [luSI] → cd2 [luLI] | several | - | - | -
LI_EX_cd2[luLI]_[fe] | cd2 [luLI] → cd2 [fe] | several | - | - | -
GI_EX_cellb[lu]_[d] | cellb [d] → cellb [lu] | several | - | - | -
SI_EX_cellb[lu]_[luSI] | cellb [lu] → cellb [luSI] | several | - | - | -
SI_EX_cellb[luSI]_[luLI] | cellb [luSI] → cellb [luLI] | several | - | - | -
LI_EX_cellb[luLI]_[fe] | cellb [luLI] → cellb [fe] | several | - | - | -
GI_EX_ch4[lu]_[d] | ch4 [d] → ch4 [lu] | several | - | - | -
SI_EX_ch4[lu]_[luSI] | ch4 [lu] → ch4 [luSI] | several | - | - | -
SI_EX_ch4[luSI]_[luLI] | ch4 [luSI] → ch4 [luLI] | several | - | - | -
LI_EX_ch4[luLI]_[fe] | ch4 [luLI] → ch4 [fe] | several | - | - | -
GI_EX_ch4s[lu]_[d] | ch4s [d] → ch4s [lu] | several | - | - | -
SI_EX_ch4s[lu]_[luSI] | ch4s [lu] → ch4s [luSI] | several | - | - | -
SI_EX_ch4s[luSI]_[luLI] | ch4s [luSI] → ch4s [luLI] | several | - | - | -
LI_EX_ch4s[luLI]_[fe] | ch4s [luLI] → ch4s [fe] | several | - | - | -
GI_EX_chols[lu]_[d] | chols [d] → chols [lu] | several | - | - | -
SI_EX_chols[lu]_[luSI] | chols [lu] → chols [luSI] | several | - | - | -
SI_EX_chols[luSI]_[luLI] | chols [luSI] → chols [luLI] | several | - | - | -
LI_EX_chols[luLI]_[fe] | chols [luLI] → chols [fe] | several | - | - | -
GI_EX_chtbs[lu]_[d] | chtbs [d] → chtbs [lu] | several | - | - | -
SI_EX_chtbs[lu]_[luSI] | chtbs [lu] → chtbs [luSI] | several | - | - | -
SI_EX_chtbs[luSI]_[luLI] | chtbs [luSI] → chtbs [luLI] | several | - | - | -
LI_EX_chtbs[luLI]_[fe] | chtbs [luLI] → chtbs [fe] | several | - | - | -
GI_EX_cinnm[lu]_[d] | cinnm [d] → cinnm [lu] | several | - | - | -
SI_EX_cinnm[lu]_[luSI] | cinnm [lu] → cinnm [luSI] | several | - | - | -
SI_EX_cinnm[luSI]_[luLI] | cinnm [luSI] → cinnm [luLI] | several | - | - | -
LI_EX_cinnm[luLI]_[fe] | cinnm [luLI] → cinnm [fe] | several | - | - | -
GI_EX_core2[lu]_[d] | core2 [d] → core2 [lu] | several | - | - | -
SI_EX_core2[lu]_[luSI] | core2 [lu] → core2 [luSI] | several | - | - | -
SI_EX_core2[luSI]_[luLI] | core2 [luSI] → core2 [luLI] | several | - | - | -
LI_EX_core2[luLI]_[fe] | core2 [luLI] → core2 [fe] | several | - | - | -
GI_EX_core3[lu]_[d] | core3 [d] → core3 [lu] | several | - | - | -
SI_EX_core3[lu]_[luSI] | core3 [lu] → core3 [luSI] | several | - | - | -
SI_EX_core3[luSI]_[luLI] | core3 [luSI] → core3 [luLI] | several | - | - | -
LI_EX_core3[luLI]_[fe] | core3 [luLI] → core3 [fe] | several | - | - | -
GI_EX_core6[lu]_[d] | core6 [d] → core6 [lu] | several | - | - | -
SI_EX_core6[lu]_[luSI] | core6 [lu] → core6 [luSI] | several | - | - | -
SI_EX_core6[luSI]_[luLI] | core6 [luSI] → core6 [luLI] | several | - | - | -
LI_EX_core6[luLI]_[fe] | core6 [luLI] → core6 [fe] | several | - | - | -
GI_EX_cro4[lu]_[d] | cro4 [d] → cro4 [lu] | several | - | - | -
SI_EX_cro4[lu]_[luSI] | cro4 [lu] → cro4 [luSI] | several | - | - | -
SI_EX_cro4[luSI]_[luLI] | cro4 [luSI] → cro4 [luLI] | several | - | - | -
LI_EX_cro4[luLI]_[fe] | cro4 [luLI] → cro4 [fe] | several | - | - | -
GI_EX_cspg_a_degr[lu]_[d] | cspg_a_degr [d] → cspg_a_degr [lu] | several | - | - | -
SI_EX_cspg_a_degr[lu]_[luSI] | cspg_a_degr [lu] → cspg_a_degr [luSI] | several | - | - | -
SI_EX_cspg_a_degr[luSI]_[luLI] | cspg_a_degr [luSI] → cspg_a_degr [luLI] | several | - | - | -
LI_EX_cspg_a_degr[luLI]_[fe] | cspg_a_degr [luLI] → cspg_a_degr [fe] | several | - | - | -
GI_EX_cspg_ab_rest[lu]_[d] | cspg_ab_rest [d] → cspg_ab_rest [lu] | several | - | - | -
SI_EX_cspg_ab_rest[lu]_[luSI] | cspg_ab_rest [lu] → cspg_ab_rest [luSI] | several | - | - | -
SI_EX_cspg_ab_rest[luSI]_[luLI] | cspg_ab_rest [luSI] → cspg_ab_rest [luLI] | several | - | - | -
LI_EX_cspg_ab_rest[luLI]_[fe] | cspg_ab_rest [luLI] → cspg_ab_rest [fe] | several | - | - | -
GI_EX_cspg_b_degr[lu]_[d] | cspg_b_degr [d] → cspg_b_degr [lu] | several | - | - | -
SI_EX_cspg_b_degr[lu]_[luSI] | cspg_b_degr [lu] → cspg_b_degr [luSI] | several | - | - | -
SI_EX_cspg_b_degr[luSI]_[luLI] | cspg_b_degr [luSI] → cspg_b_degr [luLI] | several | - | - | -
LI_EX_cspg_b_degr[luLI]_[fe] | cspg_b_degr [luLI] → cspg_b_degr [fe] | several | - | - | -
GI_EX_cspg_c_degr[lu]_[d] | cspg_c_degr [d] → cspg_c_degr [lu] | several | - | - | -
SI_EX_cspg_c_degr[lu]_[luSI] | cspg_c_degr [lu] → cspg_c_degr [luSI] | several | - | - | -
SI_EX_cspg_c_degr[luSI]_[luLI] | cspg_c_degr [luSI] → cspg_c_degr [luLI] | several | - | - | -
LI_EX_cspg_c_degr[luLI]_[fe] | cspg_c_degr [luLI] → cspg_c_degr [fe] | several | - | - | -
GI_EX_cspg_c_rest[lu]_[d] | cspg_c_rest [d] → cspg_c_rest [lu] | several | - | - | -
SI_EX_cspg_c_rest[lu]_[luSI] | cspg_c_rest [lu] → cspg_c_rest [luSI] | several | - | - | -
SI_EX_cspg_c_rest[luSI]_[luLI] | cspg_c_rest [luSI] → cspg_c_rest [luLI] | several | - | - | -
LI_EX_cspg_c_rest[luLI]_[fe] | cspg_c_rest [luLI] → cspg_c_rest [fe] | several | - | - | -
GI_EX_ctbt[lu]_[d] | ctbt [d] → ctbt [lu] | several | - | - | -
SI_EX_ctbt[lu]_[luSI] | ctbt [lu] → ctbt [luSI] | several | - | - | -
SI_EX_ctbt[luSI]_[luLI] | ctbt [luSI] → ctbt [luLI] | several | - | - | -
LI_EX_ctbt[luLI]_[fe] | ctbt [luLI] → ctbt [fe] | several | - | - | -
GI_EX_datp[lu]_[d] | DATP C10H12N5O12P3 [d] → DATP C10H12N5O12P3 [lu] | several | - | - | -
SI_EX_datp[lu]_[luSI] | DATP C10H12N5O12P3 [lu] → DATP C10H12N5O12P3 [luSI] | several | - | - | -
SI_EX_datp[luSI]_[luLI] | DATP C10H12N5O12P3 [luSI] → DATP C10H12N5O12P3 [luLI] | several | - | - | -
LI_EX_datp[luLI]_[fe] | DATP C10H12N5O12P3 [luLI] → DATP C10H12N5O12P3 [fe] | several | - | - | -
GI_EX_dextran40[lu]_[d] | dextran40 [d] → dextran40 [lu] | several | - | - | -
SI_EX_dextran40[lu]_[luSI] | dextran40 [lu] → dextran40 [luSI] | several | - | - | -
SI_EX_dextran40[luSI]_[luLI] | dextran40 [luSI] → dextran40 [luLI] | several | - | - | -
LI_EX_dextran40[luLI]_[fe] | dextran40 [luLI] → dextran40 [fe] | several | - | - | -
GI_EX_dextrin[lu]_[d] | Dextrin C12H20O10 [d] → Dextrin C12H20O10 [lu] | several | - | - | -
SI_EX_dextrin[lu]_[luSI] | Dextrin C12H20O10 [lu] → Dextrin C12H20O10 [luSI] | several | - | - | -
SI_EX_dextrin[luSI]_[luLI] | Dextrin C12H20O10 [luSI] → Dextrin C12H20O10 [luLI] | several | - | - | -
LI_EX_dextrin[luLI]_[fe] | Dextrin C12H20O10 [luLI] → Dextrin C12H20O10 [fe] | several | - | - | -
GI_EX_dhcinnm[lu]_[d] | dhcinnm [d] → dhcinnm [lu] | several | - | - | -
SI_EX_dhcinnm[lu]_[luSI] | dhcinnm [lu] → dhcinnm [luSI] | several | - | - | -
SI_EX_dhcinnm[luSI]_[luLI] | dhcinnm [luSI] → dhcinnm [luLI] | several | - | - | -
LI_EX_dhcinnm[luLI]_[fe] | dhcinnm [luLI] → dhcinnm [fe] | several | - | - | -
GI_EX_dhpppn[lu]_[d] | dhpppn [d] → dhpppn [lu] | several | - | - | -
SI_EX_dhpppn[lu]_[luSI] | dhpppn [lu] → dhpppn [luSI] | several | - | - | -
SI_EX_dhpppn[luSI]_[luLI] | dhpppn [luSI] → dhpppn [luLI] | several | - | - | -
LI_EX_dhpppn[luLI]_[fe] | dhpppn [luLI] → dhpppn [fe] | several | - | - | -
GI_EX_dms[lu]_[d] | dms [d] → dms [lu] | several | - | - | -
SI_EX_dms[lu]_[luSI] | dms [lu] → dms [luSI] | several | - | - | -
SI_EX_dms[luSI]_[luLI] | dms [luSI] → dms [luLI] | several | - | - | -
LI_EX_dms[luLI]_[fe] | dms [luLI] → dms [fe] | several | - | - | -
GI_EX_dmso[lu]_[d] | dmso [d] → dmso [lu] | several | - | - | -
SI_EX_dmso[lu]_[luSI] | dmso [lu] → dmso [luSI] | several | - | - | -
SI_EX_dmso[luSI]_[luLI] | dmso [luSI] → dmso [luLI] | several | - | - | -
LI_EX_dmso[luLI]_[fe] | dmso [luLI] → dmso [fe] | several | - | - | -
GI_EX_ethso3[lu]_[d] | ethso3 [d] → ethso3 [lu] | several | - | - | -
SI_EX_ethso3[lu]_[luSI] | ethso3 [lu] → ethso3 [luSI] | several | - | - | -
SI_EX_ethso3[luSI]_[luLI] | ethso3 [luSI] → ethso3 [luLI] | several | - | - | -
LI_EX_ethso3[luLI]_[fe] | ethso3 [luLI] → ethso3 [fe] | several | - | - | -
GI_EX_fecrm[lu]_[d] | fecrm [d] → fecrm [lu] | several | - | - | -
SI_EX_fecrm[lu]_[luSI] | fecrm [lu] → fecrm [luSI] | several | - | - | -
SI_EX_fecrm[luSI]_[luLI] | fecrm [luSI] → fecrm [luLI] | several | - | - | -
LI_EX_fecrm[luLI]_[fe] | fecrm [luLI] → fecrm [fe] | several | - | - | -
GI_EX_fuc1p_L[lu]_[d] | fuc1p_L [d] → fuc1p_L [lu] | several | - | - | -
SI_EX_fuc1p_L[lu]_[luSI] | fuc1p_L [lu] → fuc1p_L [luSI] | several | - | - | -
SI_EX_fuc1p_L[luSI]_[luLI] | fuc1p_L [luSI] → fuc1p_L [luLI] | several | - | - | -
LI_EX_fuc1p_L[luLI]_[fe] | fuc1p_L [luLI] → fuc1p_L [fe] | several | - | - | -
GI_EX_g6p[lu]_[d] | g6p [d] → g6p [lu] | several | - | - | -
SI_EX_g6p[lu]_[luSI] | g6p [lu] → g6p [luSI] | several | - | - | -
SI_EX_g6p[luSI]_[luLI] | g6p [luSI] → g6p [luLI] | several | - | - | -
LI_EX_g6p[luLI]_[fe] | g6p [luLI] → g6p [fe] | several | - | - | -
GI_EX_galct_D[lu]_[d] | galct_D [d] → galct_D [lu] | several | - | - | -
SI_EX_galct_D[lu]_[luSI] | galct_D [lu] → galct_D [luSI] | several | - | - | -
SI_EX_galct_D[luSI]_[luLI] | galct_D [luSI] → galct_D [luLI] | several | - | - | -
LI_EX_galct_D[luLI]_[fe] | galct_D [luLI] → galct_D [fe] | several | - | - | -
GI_EX_galctn_D[lu]_[d] | galctn_D [d] → galctn_D [lu] | several | - | - | -
SI_EX_galctn_D[lu]_[luSI] | galctn_D [lu] → galctn_D [luSI] | several | - | - | -
SI_EX_galctn_D[luSI]_[luLI] | galctn_D [luSI] → galctn_D [luLI] | several | - | - | -
LI_EX_galctn_D[luLI]_[fe] | galctn_D [luLI] → galctn_D [fe] | several | - | - | -
GI_EX_galmannan[lu]_[d] | galmannan [d] → galmannan [lu] | several | - | - | -
SI_EX_galmannan[lu]_[luSI] | galmannan [lu] → galmannan [luSI] | several | - | - | -
SI_EX_galmannan[luSI]_[luLI] | galmannan [luSI] → galmannan [luLI] | several | - | - | -
LI_EX_galmannan[luLI]_[fe] | galmannan [luLI] → galmannan [fe] | several | - | - | -
GI_EX_galur[lu]_[d] | galur [d] → galur [lu] | several | - | - | -
SI_EX_galur[lu]_[luSI] | galur [lu] → galur [luSI] | several | - | - | -
SI_EX_galur[luSI]_[luLI] | galur [luSI] → galur [luLI] | several | - | - | -
LI_EX_galur[luLI]_[fe] | galur [luLI] → galur [fe] | several | - | - | -
GI_EX_gam26s[lu]_[d] | gam26s [d] → gam26s [lu] | several | - | - | -
SI_EX_gam26s[lu]_[luSI] | gam26s [lu] → gam26s [luSI] | several | - | - | -
SI_EX_gam26s[luSI]_[luLI] | gam26s [luSI] → gam26s [luLI] | several | - | - | -
LI_EX_gam26s[luLI]_[fe] | gam26s [luLI] → gam26s [fe] | several | - | - | -
GI_EX_gbbtn[lu]_[d] | gbbtn [d] → gbbtn [lu] | several | - | - | -
SI_EX_gbbtn[lu]_[luSI] | gbbtn [lu] → gbbtn [luSI] | several | - | - | -
SI_EX_gbbtn[luSI]_[luLI] | gbbtn [luSI] → gbbtn [luLI] | several | - | - | -
LI_EX_gbbtn[luLI]_[fe] | gbbtn [luLI] → gbbtn [fe] | several | - | - | -
GI_EX_gcald[lu]_[d] | gcald [d] → gcald [lu] | several | - | - | -
SI_EX_gcald[lu]_[luSI] | gcald [lu] → gcald [luSI] | several | - | - | -
SI_EX_gcald[luSI]_[luLI] | gcald [luSI] → gcald [luLI] | several | - | - | -
LI_EX_gcald[luLI]_[fe] | gcald [luLI] → gcald [fe] | several | - | - | -
Colon_EX_gcald[luC]_[luLI] | gcald [luLI] → Colon_gcald [luC] | several | - | - | -
Colon_GCALDtr[luC] | Colon_gcald [luC] ⇌ Colon_gcald [cytosol] | several | - | - | -
Colon_GCALDtr[bpC] | Colon_gcald [bpC] ⇌ Colon_gcald [cytosol] | several | - | - | -
GI_EX_glcmannan[lu]_[d] | glcmannan [d] → glcmannan [lu] | several | - | - | -
SI_EX_glcmannan[lu]_[luSI] | glcmannan [lu] → glcmannan [luSI] | several | - | - | -
SI_EX_glcmannan[luSI]_[luLI] | glcmannan [luSI] → glcmannan [luLI] | several | - | - | -
LI_EX_glcmannan[luLI]_[fe] | glcmannan [luLI] → glcmannan [fe] | several | - | - | -
GI_EX_glutar[lu]_[d] | glutar [d] → glutar [lu] | several | - | - | -
SI_EX_glutar[lu]_[luSI] | glutar [lu] → glutar [luSI] | several | - | - | -
SI_EX_glutar[luSI]_[luLI] | glutar [luSI] → glutar [luLI] | several | - | - | -

Subsystem: Transport